Glycerophospholipid metabolism in Acinetobacter baumannii AB TG2026 (part 1 of 2)
Subsystem of AGORA2 Acinetobacter baumannii AB TG2026, a genome-scale metabolic model of Acinetobacter baumannii AB TG2026, version 2.01. It holds 182 reactions and 24 genes.

- 14-methyl-hexa-decanoyl-ACP + CoA ⇌ acyl carrier protein + fa12coa,Anteiso-C17:0 CoA Anteisoheptadecanoyl-CoA in the cytosol. 14-methyl-hexa-decanoyl-ACP[acyl-carrier-protein] transferase (EC 2.3.1.180), encoded by B774_RS0106530 or B774_RS0110680. MetaNetX MNXR53361.
- 2-methylbutanoyl-CoA(4-) + acyl carrier protein ⇌ 2-methylbutanoyl-ACP,2-methylbutyryl-ACP + CoA in the cytosol. 2-methylbutanoyl-CoA[acyl-carrier-protein] transferase (EC 2.3.1.180), encoded by B774_RS0106530 or B774_RS0110680. MetaNetX MNXR53357.
- 12-methyl-tetra-decanoyl-ACP + CoA ⇌ acyl carrier protein + fa4coa,Anteiso-C15:0 CoA Anteisopentadecanoyl-CoA in the cytosol. 12-methyl-tetra-decanoyl-ACP[acyl-carrier-protein] transferase (EC 2.3.1.180), encoded by B774_RS0110680 or B774_RS0106530. MetaNetX MNXR53360.
- acyl carrier protein + isobutyryl-CoA(4-) ⇌ 2-methylpropionyl-ACP,isobutyryl-ACP + CoA in the cytosol. 2-methylpropionyl-CoA[acyl-carrier-protein] transferase (EC 2.3.1.180), encoded by B774_RS0106530 or B774_RS0110680. MetaNetX MNXR53359.
- 14-methyl-pentadecanoyl-ACP + CoA ⇌ acyl carrier protein + fa6coa,Iso-C16:0 CoA Isohexadecanoyl-CoA in the cytosol. 14-methyl-pentadecanoyl-ACP[acyl-carrier-protein] transferase (EC 2.3.1.180), encoded by B774_RS0106530 or B774_RS0110680. MetaNetX MNXR53365.
- 15-methyl-hexa-decanoyl-ACP + CoA ⇌ acyl carrier protein + fa11coa, Iso-C17:0 CoA Isoheptadecanoyl-CoA in the cytosol. 15-methyl-hexa-decanoyl-ACP[acyl-carrier-protein] transferase (EC 2.3.1.180), encoded by B774_RS0106530 or B774_RS0110680. MetaNetX MNXR53363.
- 13-methyl-tetra-decanoyl-ACP + CoA ⇌ acyl carrier protein + fa3coa,Iso-C15:0 CoA Isopentadecanoyl-CoA in the cytosol. 13-methyl-tetra-decanoyl-ACP[acyl-carrier-protein] transferase (EC 2.3.1.180), encoded by B774_RS0106530 or B774_RS0110680. MetaNetX MNXR53362.
- 12-methyl-tridecanoyl-ACP + CoA ⇌ acyl carrier protein + fa1coa,Iso-C14:0 CoA Isotetradecanoyl-CoA in the cytosol. 12-methyl-tridecanoyl-ACP[acyl-carrier-protein] transferase (EC 2.3.1.180), encoded by B774_RS0110680 or B774_RS0106530. MetaNetX MNXR53364.
- acyl carrier protein + Isovaleryl-CoA ⇌ 3-methylbutanoyl-ACP,isovaleryl-ACP + CoA in the cytosol. 3-methylbutanoyl-CoA[acyl-carrier-protein] transferase (EC 2.3.1.180), encoded by B774_RS0110680 or B774_RS0106530. MetaNetX MNXR53358.
- CoA + Palmitoyl-ACP (n-C16:0ACP) ⇌ acyl carrier protein + Palmitoyl-CoA (n-C16:0CoA) in the cytosol. hexadecanoyl-ACP[acyl-carrier-protein] transferase (EC 2.3.1.180), encoded by B774_RS0110680 or B774_RS0106530. MetaNetX MNXR78083.
- CoA + Octadecanoyl-ACP (n-C18:0ACP) ⇌ acyl carrier protein + Stearoyl-CoA (n-C18:0CoA) in the cytosol. stearyl-ACP[acyl-carrier-protein] transferase (EC 2.3.1.180), encoded by B774_RS0106530 or B774_RS0110680. MetaNetX MNXR53368.
- CoA + Myristoyl-ACP (n-C14:0ACP) ⇌ acyl carrier protein + Tetradecanoyl-CoA (n-C14:0CoA) in the cytosol. tetradecanoyl-ACP[acyl-carrier-protein] transferase (EC 2.3.1.180), encoded by B774_RS0106530 or B774_RS0110680. MetaNetX MNXR53366.
- 1-tetradecanoyl-sn-glycerol 3-phosphate + Tetradecanoyl-CoA (n-C14:0CoA) → CoA + 1,2-ditetradecanoyl-sn-glycerol 3-phosphate in the cytosol. myristoyl-1-acylglycerol-3-phosphate O-acyltransferase (EC 2.3.1.51), encoded by B774_RS0100040 or B774_RS0109310. MetaNetX MNXR94333.
- CTP + H+ + 1,2-ditetradecanoyl-sn-glycerol 3-phosphate → CDP-1,2-ditetradecanoylglycerol + Diphosphate in the cytosol. CDP-diacylglycerol synthetase (n-C14:0) (EC 2.7.7.41), encoded by B774_RS0116920. MetaNetX MNXR82152.
- CDP-1,2-ditetradecanoylglycerol + Glycerol 3-phosphate → CMP + H+ + Phosphatidylglycerophosphate (ditetradecanoyl, n-C14:0) in the cytosol. Phosphatidylglycerol synthase (n-C14:0) (EC 2.7.8.5), encoded by B774_RS0113735. MetaNetX MNXR69693.
- H2O + Phosphatidylglycerophosphate (ditetradecanoyl, n-C14:0) → Phosphatidylglycerol (ditetradecanoyl, n-C14:0) + phosphate in the cytosol. phosphatidylglycerol phosphate phosphatase (n-C14:0) (EC 3.1.3.27), encoded by B774_RS0120295. MetaNetX MNXR94243.
- 2 Phosphatidylglycerol (ditetradecanoyl, n-C14:0) ⇌ cardiolipin (tetratetradecanoyl, n-C14:0) + Glycerol in the cytosol. myristoyl-cardiolipin synthase (EC 2.7.8.-), encoded by B774_RS0118475 or B774_RS0100035. MetaNetX MNXR94338.
- 2 Phosphatidylglycerol (dihexadecanoyl, n-C16:0) ⇌ cardiolipin (tetrahexadecanoyl, n-C16:0) + Glycerol in the cytosol. palmitoyl-cardiolipin synthase (EC 2.7.8.-), encoded by B774_RS0118475 or B774_RS0100035. MetaNetX MNXR80553.
- 2 Phosphatidylglycerol (dioctadecanoyl, n-C18:0) ⇌ cardiolipin (tetraoctadecanoyl, n-C18:0) + Glycerol in the cytosol. stearoyl-cardiolipin synthase (EC 2.7.8.-), encoded by B774_RS0118475 or B774_RS0100035. MetaNetX MNXR80555.
- 2 Phosphatidylglycerol (12-methyl-tetradecanoyl, anteiso-C15) ⇌ cardiolipin (12-methyl-tetradecanoyl, anteiso-C15) + Glycerol in the cytosol. anteisopentadecanoyl-cardiolipin synthase (EC 2.7.8.-), encoded by B774_RS0118475 or B774_RS0100035. MetaNetX MNXR80560.
- 2 Phosphatidylglycerol (14-methyl-hexadecanoyl, anteiso-C17) ⇌ cardiolipin (14-methyl-hexadecanoyl, anteiso-C17) + Glycerol in the cytosol. anteisoheptadecanoyl-cardiolipin synthase (EC 2.7.8.-), encoded by B774_RS0100035 or B774_RS0118475. MetaNetX MNXR80557.
- 2 Phosphatidylglycerol (12-methyltridecanoyl, iso-C14) ⇌ cardiolipin (12-methyl-tridecanoyl, iso-C14) + Glycerol in the cytosol. isotetradecanoyl-cardiolipin synthase (EC 2.7.8.-), encoded by B774_RS0118475 or B774_RS0100035. MetaNetX MNXR80558.
- 2 Phosphatidylglycerol (13-methyltetradecanoyl, iso-C15) ⇌ cardiolipin (13-methyl-tetradecanoyl, iso-C15) + Glycerol in the cytosol. isopentadecanoyl-cardiolipin synthase (EC 2.7.8.-), encoded by B774_RS0118475 or B774_RS0100035. MetaNetX MNXR80559.
- 2 Phosphatidylglycerol (14-methylpentadecanoyl, iso-C16) ⇌ cardiolipin (14-methyl-pentadecanoyl, iso-C16) + Glycerol in the cytosol. isohexadecanoyl-cardiolipin synthase (EC 2.7.8.-), encoded by B774_RS0118475 or B774_RS0100035. MetaNetX MNXR80561.
- 2 Phosphatidylglycerol (15-methyl-hexadecanoyl, iso-C17) ⇌ cardiolipin (15-methyl-hexadecanoyl, iso-C17) + Glycerol in the cytosol. isoheptadecanoyl-cardiolipin synthase (EC 2.7.8.-), encoded by B774_RS0100035 or B774_RS0118475. MetaNetX MNXR80556.
- ATP + Glycerol → ADP + Glycerol 3-phosphate + H+ in the cytosol. Glycerol Kinase (EC 2.7.1.30), encoded by B774_RS0110210. Rhea 21647; KEGG R00847; MetaNetX MNXR100348.
- Dodecanoyl-ACP (n-C12:0ACP) + Glycerol 3-phosphate → 1-acyl-sn-glycerol 3-phosphate(2-) + acyl carrier protein in the cytosol. glycerol-3-phosphate acyltransferase (C12:0) (EC 2.3.1.15), encoded by B774_RS0100450. MetaNetX MNXR55513.
- 1-acyl-sn-glycerol 3-phosphate(2-) + Dodecanoyl-ACP (n-C12:0ACP) → acyl carrier protein + 1,2-didodecanoyl-sn-glycerol 3-phosphate in the cytosol. 1-tetradecanoyl-sn-glycerol 3-phosphate O-acyltransferase (n-C12:0) (EC 2.3.1.51), encoded by B774_RS0109310 or B774_RS0100040. MetaNetX MNXR68311.
- CTP + H+ + 1,2-didodecanoyl-sn-glycerol 3-phosphate → CDP-1,2-didodecanoylglycerol + Diphosphate in the cytosol. CDP-diacylglycerol synthetase (n-C12:0) (EC 2.7.7.41), encoded by B774_RS0116920. MetaNetX MNXR68647.
- CDP-1,2-didodecanoylglycerol + Glycerol 3-phosphate → CMP + H+ + Phosphatidylglycerophosphate (didodecanoyl, n-C12:0) in the cytosol. Phosphatidylglycerol synthase (n-C12:0) (EC 2.7.8.5), encoded by B774_RS0113735. MetaNetX MNXR69692.
- H2O + Phosphatidylglycerophosphate (didodecanoyl, n-C12:0) → Phosphatidylglycerol (didodecanoyl, n-C12:0) + phosphate in the cytosol. phosphatidylglycerol phosphate phosphatase (n-C14:0) (EC 3.1.3.27), encoded by B774_RS0120295. MetaNetX MNXR69680.
- CDP-1,2-didodecanoylglycerol + L-serine → CMP + H+ + phosphatidylserine (didodecanoyl, n-C12:0) in the cytosol. Phosphatidylserine syntase (n-C12:0) (EC 2.7.8.8), encoded by B774_RS0113890. MetaNetX MNXR69812.
- H+ + phosphatidylserine (didodecanoyl, n-C12:0) → CO2 + phosphatidylethanolamine (didodecanoyl, n-C12:0) in the cytosol. Phosphatidylserine decarboxylase (n-C12:0) (EC 4.1.1.65), encoded by B774_RS0120235. MetaNetX MNXR84034.
- 1-acyl-sn-glycerol 3-phosphate(2-) + H2O → laurate + Glycerol 3-phosphate + H+ in the cytosol. Lysophospholipase L1 (2-acylglycerophosphotidate, n-C12:0) (EC 3.1.1.5), encoded by B774_RS0119680 or B774_RS0107475 or B774_RS0122115 or B774_RS0121675. MetaNetX MNXR3269.
- Glycerol 3-phosphate + Myristoyl-ACP (n-C14:0ACP) → 1-tetradecanoyl-sn-glycerol 3-phosphate + acyl carrier protein in the cytosol. glycerol-3-phosphate acyltransferase (C14:0) (EC 2.3.1.15), encoded by B774_RS0100450. MetaNetX MNXR69065.
- 1-tetradecanoyl-sn-glycerol 3-phosphate + Myristoyl-ACP (n-C14:0ACP) → acyl carrier protein + 1,2-ditetradecanoyl-sn-glycerol 3-phosphate in the cytosol. 1-tetradecanoyl-sn-glycerol 3-phosphate O-acyltransferase (n-C14:0) (EC 2.3.1.51), encoded by B774_RS0100040 or B774_RS0109310. MetaNetX MNXR81582.
- 1-tetradecanoyl-sn-glycerol 3-phosphate + H2O → Glycerol 3-phosphate + H+ + tetradecanoate (n-C14:0) in the cytosol. Lysophospholipase L1 (2-acylglycerophosphotidate, n-C14:0) (EC 3.1.1.5), encoded by B774_RS0107475 or B774_RS0122115 or B774_RS0119680 or B774_RS0121675. MetaNetX MNXR3270.
- Glycerol 3-phosphate + cis-tetradec-7-enoyl-[acyl-carrier protein] (n-C14:1) → 1-tetradec-7-enoyl-sn-glycerol 3-phosphate + acyl carrier protein in the cytosol. glycerol-3-phosphate acyltransferase (C14:1) (EC 2.3.1.15), encoded by B774_RS0100450. MetaNetX MNXR69066.
- 1-tetradec-7-enoyl-sn-glycerol 3-phosphate + cis-tetradec-7-enoyl-[acyl-carrier protein] (n-C14:1) → acyl carrier protein + 1,2-ditetradec-7-enoyl-sn-glycerol 3-phosphate in the cytosol. 1-tetradec-7-enoyl-sn-glycerol 3-phosphate O-acyltransferase (n-C14:1) (EC 2.3.1.51), encoded by B774_RS0100040 or B774_RS0109310. MetaNetX MNXR68313.
- CTP + H+ + 1,2-ditetradec-7-enoyl-sn-glycerol 3-phosphate → CDP-1,2-ditetradec-7-enoylglycerol + Diphosphate in the cytosol. CDP-diacylglycerol synthetase (n-C14:1) (EC 2.7.7.41), encoded by B774_RS0116920. MetaNetX MNXR68649.
- CDP-1,2-ditetradec-7-enoylglycerol + Glycerol 3-phosphate → CMP + H+ + Phosphatidylglycerophosphate (ditetradec-7-enoyl, n-C14:1) in the cytosol. Phosphatidylglycerol synthase (n-C14:1) (EC 2.7.8.5), encoded by B774_RS0113735. MetaNetX MNXR69694.
- H2O + Phosphatidylglycerophosphate (ditetradec-7-enoyl, n-C14:1) → Phosphatidylglycerol (ditetradec-7-enoyl, n-C14:1) + phosphate in the cytosol. phosphatidylglycerol phosphate phosphatase (n-C14:1) (EC 3.1.3.27), encoded by B774_RS0120295. MetaNetX MNXR94244.
- CDP-1,2-ditetradec-7-enoylglycerol + L-serine → CMP + H+ + phosphatidylserine (ditetradec-7-enoyl, n-C14:1) in the cytosol. Phosphatidylserine syntase (n-C14:1) (EC 2.7.8.8), encoded by B774_RS0113890. MetaNetX MNXR69814.
- H+ + phosphatidylserine (ditetradec-7-enoyl, n-C14:1) → CO2 + phosphatidylethanolamine (ditetradec-7-enoyl, n-C14:1) in the cytosol. Phosphatidylserine decarboxylase (n-C14:1) (EC 4.1.1.65), encoded by B774_RS0120235. MetaNetX MNXR94266.
- 1-tetradec-7-enoyl-sn-glycerol 3-phosphate + H2O → Glycerol 3-phosphate + H+ + tetradecenoate (n-C14:1) in the cytosol. Lysophospholipase L1 (2-acylglycerophosphotidate, n-C14:1) (EC 3.1.1.5), encoded by B774_RS0107475 or B774_RS0122115 or B774_RS0119680 or B774_RS0121675. MetaNetX MNXR69333.
- Glycerol 3-phosphate + Palmitoyl-ACP (n-C16:0ACP) → 1-hexadecanoyl-sn-glycerol 3-phosphate + acyl carrier protein in the cytosol. glycerol-3-phosphate acyltransferase (C16:0) (EC 2.3.1.15), encoded by B774_RS0100450. MetaNetX MNXR69067.
- 1-hexadecanoyl-sn-glycerol 3-phosphate + Palmitoyl-CoA (n-C16:0CoA) → CoA + 1,2-dihexadecanoyl-sn-glycerol 3-phosphate in the cytosol. palmitoyl-1-acylglycerol-3-phosphate O-acyltransferase (EC 2.3.1.51), encoded by B774_RS0109310 or B774_RS0100040. MetaNetX MNXR94332.
- CTP + H+ + 1,2-dihexadecanoyl-sn-glycerol 3-phosphate → CDP-1,2-dihexadecanoylglycerol + Diphosphate in the cytosol. CDP-diacylglycerol synthetase (n-C16:0) (EC 2.7.7.41), encoded by B774_RS0116920. MetaNetX MNXR82153.
- CDP-1,2-dihexadecanoylglycerol + Glycerol 3-phosphate → CMP + H+ + Phosphatidylglycerophosphate (dihexadecanoyl, n-C16:0) in the cytosol. Phosphatidylglycerol synthase (n-C16:0) (EC 2.7.8.5), encoded by B774_RS0113735. MetaNetX MNXR69695.
- H2O + Phosphatidylglycerophosphate (dihexadecanoyl, n-C16:0) → Phosphatidylglycerol (dihexadecanoyl, n-C16:0) + phosphate in the cytosol. phosphatidylglycerol phosphate phosphatase (n-C16:0) (EC 3.1.3.27), encoded by B774_RS0120295. MetaNetX MNXR69683.
- CDP-1,2-dihexadecanoylglycerol + L-serine → CMP + H+ + phosphatidylserine (dihexadecanoyl, n-C16:0) in the cytosol. Phosphatidylserine syntase (n-C16:0) (EC 2.7.8.8), encoded by B774_RS0113890. MetaNetX MNXR69815.
- H+ + phosphatidylserine (dihexadecanoyl, n-C16:0) → CO2 + phosphatidylethanolamine (dihexadecanoyl, n-C16:0) in the cytosol. Phosphatidylserine decarboxylase (n-C16:0) (EC 4.1.1.65), encoded by B774_RS0120235. MetaNetX MNXR69804.
- 1-hexadecanoyl-sn-glycerol 3-phosphate + Palmitoyl-ACP (n-C16:0ACP) → acyl carrier protein + 1,2-dihexadecanoyl-sn-glycerol 3-phosphate in the cytosol. 1-hexadecanoyl-sn-glycerol 3-phosphate O-acyltransferase (n-C16:0) (EC 2.3.1.51), encoded by B774_RS0100040 or B774_RS0109310. MetaNetX MNXR81583.
- 1-hexadecanoyl-sn-glycerol 3-phosphate + H2O → Glycerol 3-phosphate + H+ + Hexadecanoate (n-C16:0) in the cytosol. Lysophospholipase L1 (2-acylglycerophosphotidate, n-C16:0) (EC 3.1.1.5), encoded by B774_RS0121675 or B774_RS0107475 or B774_RS0122115 or B774_RS0119680. MetaNetX MNXR69334.
- Glycerol 3-phosphate + cis-hexadec-9-enoyl-[acyl-carrier protein] (n-C16:1) → 1-hexadec-9-enoyl-sn-glycerol 3-phosphate + acyl carrier protein in the cytosol. glycerol-3-phosphate acyltransferase (C16:1) (EC 2.3.1.15), encoded by B774_RS0100450. MetaNetX MNXR82925.
- 1-hexadec-9-enoyl-sn-glycerol 3-phosphate + cis-hexadec-9-enoyl-[acyl-carrier protein] (n-C16:1) → acyl carrier protein + 1,2-dihexadec-9-enoyl-sn-glycerol 3-phosphate in the cytosol. 1-hexadec-7-enoyl-sn-glycerol 3-phosphate O-acyltransferase (n-C16:1) (EC 2.3.1.51), encoded by B774_RS0109310 or B774_RS0100040. MetaNetX MNXR81585.
- CTP + H+ + 1,2-dihexadec-9-enoyl-sn-glycerol 3-phosphate → CDP-1,2-dihexadec-9-enoylglycerol + Diphosphate in the cytosol. CDP-diacylglycerol synthetase (n-C16:1) (EC 2.7.7.41), encoded by B774_RS0116920. MetaNetX MNXR68652.
- CDP-1,2-dihexadec-9-enoylglycerol + Glycerol 3-phosphate → CMP + H+ + Phosphatidylglycerophosphate (dihexadec-9-enoyl, n-C16:1) in the cytosol. Phosphatidylglycerol synthase (n-C16:1) (EC 2.7.8.5), encoded by B774_RS0113735. MetaNetX MNXR69697.
- H2O + Phosphatidylglycerophosphate (dihexadec-9-enoyl, n-C16:1) → Phosphatidylglycerol (dihexadec-9-enoyl, n-C16:1) + phosphate in the cytosol. phosphatidylglycerol phosphate phosphatase (n-C16:1) (EC 3.1.3.27), encoded by B774_RS0120295. MetaNetX MNXR69685.
- CDP-1,2-dihexadec-9-enoylglycerol + L-serine → CMP + H+ + phosphatidylserine (dihexadec-9-enoyl, n-C16:1) in the cytosol. Phosphatidylserine syntase (n-C16:1) (EC 2.7.8.8), encoded by B774_RS0113890. MetaNetX MNXR69816.
- H+ + phosphatidylserine (dihexadec-9-enoyl, n-C16:1) → CO2 + phosphatidylethanolamine (dihexadec-9enoyl, n-C16:1) in the cytosol. Phosphatidylserine decarboxylase (n-C16:1) (EC 4.1.1.65), encoded by B774_RS0120235. MetaNetX MNXR84036.
- 1-hexadec-9-enoyl-sn-glycerol 3-phosphate + H2O → Glycerol 3-phosphate + H+ + Hexadecenoate (n-C16:1) in the cytosol. Lysophospholipase L1 (2-acylglycerophosphotidate, n-C16:1) (EC 3.1.1.5), encoded by B774_RS0122115 or B774_RS0107475 or B774_RS0119680 or B774_RS0121675. MetaNetX MNXR80380.
- Glycerol 3-phosphate + Octadecanoyl-ACP (n-C18:0ACP) → 1-octadecanoyl-sn-glycerol 3-phosphate + acyl carrier protein in the cytosol. glycerol-3-phosphate acyltransferase (C18:0) (EC 2.3.1.15), encoded by B774_RS0100450. MetaNetX MNXR82926.
- 1-octadecanoyl-sn-glycerol 3-phosphate + Stearoyl-CoA (n-C18:0CoA) → CoA + 1,2-dioctadecanoyl-sn-glycerol 3-phosphate in the cytosol. stearoyl-1-acylglycerol-3-phosphate O-acyltransferase (EC 2.3.1.51), encoded by B774_RS0100040 or B774_RS0109310. MetaNetX MNXR94334.
- CTP + H+ + 1,2-dioctadecanoyl-sn-glycerol 3-phosphate → CDP-1,2-dioctadecanoylglycerol + Diphosphate in the cytosol. CDP-diacylglycerol synthetase (n-C18:0) (EC 2.7.7.41), encoded by B774_RS0116920. MetaNetX MNXR82154.
- CDP-1,2-dioctadecanoylglycerol + Glycerol 3-phosphate → CMP + H+ + Phosphatidylglycerophosphate (dioctadecanoyl, n-C18:0) in the cytosol. Phosphatidylglycerol synthase (n-C18:0) (EC 2.7.8.5), encoded by B774_RS0113735. MetaNetX MNXR69698.
- H2O + Phosphatidylglycerophosphate (dioctadecanoyl, n-C18:0) → Phosphatidylglycerol (dioctadecanoyl, n-C18:0) + phosphate in the cytosol. phosphatidylglycerol phosphate phosphatase (n-C18:0) (EC 3.1.3.27), encoded by B774_RS0120295. MetaNetX MNXR69686.
- CDP-1,2-dioctadecanoylglycerol + L-serine → CMP + H+ + phosphatidylserine (dioctadecanoyl, n-C18:0) in the cytosol. Phosphatidylserine syntase (n-C18:0) (EC 2.7.8.8), encoded by B774_RS0113890. MetaNetX MNXR69817.
- H+ + phosphatidylserine (dioctadecanoyl, n-C18:0) → CO2 + phosphatidylethanolamine (dioctadecanoyl, n-C18:0) in the cytosol. Phosphatidylserine decarboxylase (n-C18:0) (EC 4.1.1.65), encoded by B774_RS0120235. MetaNetX MNXR69806.
- 1-octadecanoyl-sn-glycerol 3-phosphate + Octadecanoyl-ACP (n-C18:0ACP) → acyl carrier protein + 1,2-dioctadecanoyl-sn-glycerol 3-phosphate in the cytosol. 1-octadecanoyl-sn-glycerol 3-phosphate O-acyltransferase (n-C18:0) (EC 2.3.1.51), encoded by B774_RS0100040 or B774_RS0109310. MetaNetX MNXR81586.
- 1-octadecanoyl-sn-glycerol 3-phosphate + H2O → Glycerol 3-phosphate + H+ + octadecanoate (n-C18:0) in the cytosol. Lysophospholipase L1 (2-acylglycerophosphotidate, n-C18:0) (EC 3.1.1.5), encoded by B774_RS0122115 or B774_RS0107475 or B774_RS0119680 or B774_RS0121675. MetaNetX MNXR69336.
- Glycerol 3-phosphate + cis-octadec-11-enoyl-[acyl-carrier protein] (n-C18:1) → 1-octadec-11-enoyl-sn-glycerol 3-phosphate + acyl carrier protein in the cytosol. glycerol-3-phosphate acyltransferase (C18:1) (EC 2.3.1.15), encoded by B774_RS0100450. MetaNetX MNXR82928.
- 1-octadec-11-enoyl-sn-glycerol 3-phosphate + cis-octadec-11-enoyl-[acyl-carrier protein] (n-C18:1) → acyl carrier protein + 1,2-dioctadec-11-enoyl-sn-glycerol 3-phosphate in the cytosol. 1-octadec-7-enoyl-sn-glycerol 3-phosphate O-acyltransferase (n-C18:1) (EC 2.3.1.51), encoded by B774_RS0109310 or B774_RS0100040. MetaNetX MNXR81588.
- CTP + H+ + 1,2-dioctadec-11-enoyl-sn-glycerol 3-phosphate → CDP-1,2-dioctadec-11-enoylglycerol + Diphosphate in the cytosol. CDP-diacylglycerol synthetase (n-C18:1) (EC 2.7.7.41), encoded by B774_RS0116920. MetaNetX MNXR68654.
- CDP-1,2-dioctadec-11-enoylglycerol + Glycerol 3-phosphate → CMP + H+ + Phosphatidylglycerophosphate (dioctadec-11-enoyl, n-C18:1) in the cytosol. Phosphatidylglycerol synthase (n-C18:1) (EC 2.7.8.5), encoded by B774_RS0113735. MetaNetX MNXR69699.
- H2O + Phosphatidylglycerophosphate (dioctadec-11-enoyl, n-C18:1) → Phosphatidylglycerol (dioctadec-11-enoyl, n-C18:1) + phosphate in the cytosol. phosphatidylglycerol phosphate phosphatase (n-C18:1) (EC 3.1.3.27), encoded by B774_RS0120295. MetaNetX MNXR69687.
- CDP-1,2-dioctadec-11-enoylglycerol + L-serine → CMP + H+ + phosphatidylserine (dioctadec-11-enoyl, n-C18:1) in the cytosol. Phosphatidylserine syntase (n-C18:1) (EC 2.7.8.8), encoded by B774_RS0113890. MetaNetX MNXR69818.
- H+ + phosphatidylserine (dioctadec-11-enoyl, n-C18:1) → CO2 + phosphatidylethanolamine (dioctadec-11-enoyl, n-C18:1) in the cytosol. Phosphatidylserine decarboxylase (n-C18:1) (EC 4.1.1.65), encoded by B774_RS0120235. MetaNetX MNXR69807.
- 1-octadec-11-enoyl-sn-glycerol 3-phosphate + H2O → Glycerol 3-phosphate + H+ + octadecenoate (n-C18:1) in the cytosol. Lysophospholipase L1 (2-acylglycerophosphotidate, n-C18:1) (EC 3.1.1.5), encoded by B774_RS0121675 or B774_RS0119680 or B774_RS0107475 or B774_RS0122115. MetaNetX MNXR69337.
- fa4coa,Anteiso-C15:0 CoA Anteisopentadecanoyl-CoA + Glycerol 3-phosphate + H+ → 1-anteisopentadecanoyl-sn-glycerol 3-phosphate (12-methyl-tetradecanoyl, anteiso-C15) + CoA in the cytosol. anteisopentadecanoyl-glycerol-3-phosphate O-acyltransferase (EC 2.3.1.15), encoded by B774_RS0100450. MetaNetX MNXR28666.
- 1-anteisopentadecanoyl-sn-glycerol 3-phosphate (12-methyl-tetradecanoyl, anteiso-C15) + fa4coa,Anteiso-C15:0 CoA Anteisopentadecanoyl-CoA → CoA + H+ + 1,2-dianteisopentadecanoyl-sn-glycerol 3-phosphate (12-methyl-tetradecanoyl, anteiso-C15) in the cytosol. anteisopentadecanoyl-1-acylglycerol-3-phosphate O-acyltransferase (EC 2.3.1.51), encoded by B774_RS0109310 or B774_RS0100040. MetaNetX MNXR28675.
- CTP + H+ + 1,2-dianteisopentadecanoyl-sn-glycerol 3-phosphate (12-methyl-tetradecanoyl, anteiso-C15) → CDP-1,2-dianteisopentadecanoylglycerol (12-methyl-tetradecanoyl, anteiso-C15) + Diphosphate in the cytosol. anteisopentadecanoyl-phosphatidate cytidylyltransferase (EC 2.7.7.41), encoded by B774_RS0116920. MetaNetX MNXR80505.
- CDP-1,2-dianteisopentadecanoylglycerol (12-methyl-tetradecanoyl, anteiso-C15) + Glycerol 3-phosphate → CMP + H+ + Phosphatidylglycerophosphate (12-methyl-tetradecanoyl, anteiso-C15) in the cytosol. anteisopentadecanoyl-CDPdiacylglycerolsn-glycerol-3-phosphate 3-phosphatidyltransferase (EC 2.7.8.5), encoded by B774_RS0113735. MetaNetX MNXR28720.
- H2O + Phosphatidylglycerophosphate (12-methyl-tetradecanoyl, anteiso-C15) → Phosphatidylglycerol (12-methyl-tetradecanoyl, anteiso-C15) + phosphate in the cytosol. anteisopentadecanoyl-Phosphatidylglycerophosphate phosphohydrolase (EC 3.1.3.27), encoded by B774_RS0120295. MetaNetX MNXR28726.
- CDP-1,2-dianteisopentadecanoylglycerol (12-methyl-tetradecanoyl, anteiso-C15) + L-serine → CMP + H+ + Phosphatidylserine (12-methyl-tetradecanoyl, anteiso-C15) in the cytosol. anteisopentadecanoyl-CDPdiacylglycerol-serine O-phosphatidyltransferase (EC 2.7.8.8), encoded by B774_RS0113890. MetaNetX MNXR28687.
- H+ + Phosphatidylserine (12-methyl-tetradecanoyl, anteiso-C15) → CO2 + Phosphatidylethanolamine (12-methyl-tetradecanoyl, anteiso-C15) in the cytosol. anteisopentadecanoyl-phosphatidylserine decarboxylase (EC 4.1.1.65), encoded by B774_RS0120235. MetaNetX MNXR28693.
- fa12coa,Anteiso-C17:0 CoA Anteisoheptadecanoyl-CoA + Glycerol 3-phosphate → 1-anteisoheptadecanoyl-sn-glycerol 3-phosphate (14-methyl-hexadecanoyl, anteiso-C17) + CoA in the cytosol. anteisoheptadecanoyl-glycerol-3-phosphate O-acyltransferase (EC 2.3.1.15), encoded by B774_RS0100450. MetaNetX MNXR28663.
- 1-anteisoheptadecanoyl-sn-glycerol 3-phosphate (14-methyl-hexadecanoyl, anteiso-C17) + fa12coa,Anteiso-C17:0 CoA Anteisoheptadecanoyl-CoA → CoA + 1,2-dianteisoheptadecanoyl-sn-glycerol 3-phosphate (14-methyl-hexadecanoyl, anteiso-C17) in the cytosol. anteisoheptadecanoyl-1-acylglycerol-3-phosphate O-acyltransferase (EC 2.3.1.51), encoded by B774_RS0109310 or B774_RS0100040. MetaNetX MNXR28671.
- CTP + H+ + 1,2-dianteisoheptadecanoyl-sn-glycerol 3-phosphate (14-methyl-hexadecanoyl, anteiso-C17) → CDP-1,2-dianteisoheptadecanoylglycerol (14-methyl-hexadecanoyl, anteiso-C17) + Diphosphate in the cytosol. anteisoheptadecanoyl-phosphatidate cytidylyltransferase (EC 2.7.7.41), encoded by B774_RS0116920. MetaNetX MNXR80502.
- CDP-1,2-dianteisoheptadecanoylglycerol (14-methyl-hexadecanoyl, anteiso-C17) + Glycerol 3-phosphate → CMP + H+ + Phosphatidylglycerophosphate (14-methyl-hexadecanoyl, anteiso-C17) in the cytosol. anteisoheptadecanoyl-CDPdiacylglycerolsn-glycerol-3-phosphate 3-phosphatidyltransferase (EC 2.7.8.5), encoded by B774_RS0113735. MetaNetX MNXR28717.
- H2O + Phosphatidylglycerophosphate (14-methyl-hexadecanoyl, anteiso-C17) → Phosphatidylglycerol (14-methyl-hexadecanoyl, anteiso-C17) + phosphate in the cytosol. anteisoheptadecanoyl-Phosphatidylglycerophosphate phosphohydrolase (EC 3.1.3.27), encoded by B774_RS0120295. MetaNetX MNXR28723.
- CDP-1,2-dianteisoheptadecanoylglycerol (14-methyl-hexadecanoyl, anteiso-C17) + L-serine → CMP + H+ + Phosphatidylserine (14-methyl-hexadecanoyl, anteiso-C17) in the cytosol. anteisoheptadecanoyl-CDPdiacylglycerol-serine O-phosphatidyltransferase (EC 2.7.8.8), encoded by B774_RS0113890. MetaNetX MNXR28684.
- H+ + Phosphatidylserine (14-methyl-hexadecanoyl, anteiso-C17) → CO2 + Phosphatidylethanolamine (14-methyl-hexadecanoyl, anteiso-C17) in the cytosol. anteisoheptadecanoyl-phosphatidylserine decarboxylase (EC 4.1.1.65), encoded by B774_RS0120235. MetaNetX MNXR28690.
- Glycerol 3-phosphate + H+ + fa1coa,Iso-C14:0 CoA Isotetradecanoyl-CoA → 1-isotetradecanoyl-sn-glycerol 3-phosphate (12-methyl-tridecanoyl, iso-C14) + CoA in the cytosol. isotetradecanoyl-glycerol-3-phosphate O-acyltransferase (EC 2.3.1.15), encoded by B774_RS0100450. MetaNetX MNXR28664.
- 1-isotetradecanoyl-sn-glycerol 3-phosphate (12-methyl-tridecanoyl, iso-C14) + fa1coa,Iso-C14:0 CoA Isotetradecanoyl-CoA → CoA + H+ + 1,2-diisotetradecanoyl-sn-glycerol 3-phosphate (12-methyl-tridecanoyl, iso-C14) in the cytosol. isotetradecanoyl-1-acylglycerol-3-phosphate O-acyltransferase (EC 2.3.1.51), encoded by B774_RS0100040 or B774_RS0109310. MetaNetX MNXR28673.